Published model iYO844: Tetrahydramethanopterin Biosynthesis
Organism: an organism that the file does not name
1 reaction and 1 gene.
The model file names no subsystems; reactions are grouped by the subsystem or pathway that their identifiers have in BiGG, VMH, KEGG or MetaCyc, so a group may be only a fragment of its pathway.

reaction | equation | compartment | EC | gene rule | PMID
DHPS3: dihydropteroate synthase | 2ahhmd + 4abz → dhpt + ppi | cytoplasm | - | BG10140 | -